One subsystem of AGORA2 Escherichia coli P0305260 13, a genome-scale metabolic model of Escherichia coli P0305260 13, version 2.01: 1142 reactions (part 5 of 6).

reaction | equation | compartment | EC | gene rule | PMID
D-Mannitol diffusion extracellular to periplasm | D-Mannitol [extracellular space] <-> D-Mannitol [periplasm] | several | - | - | -
mannitol transport via PEP:Pyr PTS, periplasmatic | D-Mannitol [periplasm] + Phosphoenolpyruvate [cytosol] -> D-Mannitol 1-phosphate [cytosol] + Pyruvate [cytosol] | several | - | - | -
3-(n-Morpholino)Propanesulfonic Acid diffusion extracellular to periplasm | 3-(n-Morpholino)Propanesulfonic Acid [extracellular space] <-> 3-(n-Morpholino)Propanesulfonic Acid [periplasm] | several | - | - | -
MOPS transport via ABC system, periplasmatic | ATP [cytosol] + H2O [cytosol] + 3-(n-Morpholino)Propanesulfonic Acid [periplasm] -> ADP [cytosol] + H+ [cytosol] + 3-(n-Morpholino)Propanesulfonic Acid [cytosol] + phosphate [cytosol] | several | - | - | -
Menaquinone 7 secretion, periplasmatic | Menaquinone 7 [cytosol] -> Menaquinone 7 [periplasm] | several | - | - | -
Menaquinone 7 diffusion extracellular to periplasm | Menaquinone 7 [extracellular space] <-> Menaquinone 7 [periplasm] | several | - | - | -
Morphine 3-Glucuronide diffusion extracellular to periplasm | Morphine 3-Glucuronide [extracellular space] <-> Morphine 3-Glucuronide [periplasm] | several | - | - | -
Glucuronate transport in via proton symport Morphine 3-Glucuronide, periplasmatic | H+ [periplasm] + Morphine 3-Glucuronide [periplasm] -> H+ [cytosol] + Morphine 3-Glucuronide [cytosol] | several | - | - | -
Morphine 6-Glucuronide diffusion extracellular to periplasm | Morphine 6-Glucuronide [extracellular space] <-> Morphine 6-Glucuronide [periplasm] | several | - | - | -
Glucuronate transport in via proton symport Morphine 6-Glucuronide, periplasmatic | H+ [periplasm] + Morphine 6-Glucuronide [periplasm] -> H+ [cytosol] + Morphine 6-Glucuronide [cytosol] | several | - | - | -
beta-glucuronidase reaction product export Morphine, periplasmatic | Morphine [cytosol] -> Morphine [periplasm] | several | - | - | -
Morphine diffusion extracellular to periplasm | Morphine [extracellular space] <-> Morphine [periplasm] | several | - | - | -
methanesulfonate diffusion extracellular to periplasm | methanesulfonate [extracellular space] <-> methanesulfonate [periplasm] | several | - | - | -
methanesulfonate transport via ABC system (periplasm), periplasmatic | ATP [cytosol] + H2O [cytosol] + methanesulfonate [periplasm] -> ADP [cytosol] + H+ [cytosol] + methanesulfonate [cytosol] + phosphate [cytosol] | several | - | - | -
Transport of Thf, Extracellular , periplasmatic | 5-Methyltetrahydrofolate [cytosol] -> 5-Methyltetrahydrofolate [periplasm] | several | - | - | -
Metronidazole Beta-D-Glucuronide diffusion extracellular to periplasm | Metronidazole Beta-D-Glucuronide [extracellular space] <-> Metronidazole Beta-D-Glucuronide [periplasm] | several | - | - | -
Glucuronate transport in via proton symport Metronidazole Beta-D-Glucuronide, periplasmatic | H+ [periplasm] + Metronidazole Beta-D-Glucuronide [periplasm] -> H+ [cytosol] + Metronidazole Beta-D-Glucuronide [cytosol] | several | - | - | -
beta-glucuronidase reaction product export Metronidazole, periplasmatic | Metronidazole [cytosol] -> Metronidazole [periplasm] | several | - | - | -
Metronidazole diffusion extracellular to periplasm | Metronidazole [extracellular space] <-> Metronidazole [periplasm] | several | - | - | -
Sodium diffusion extracellular to periplasm | Sodium [extracellular space] <-> Sodium [periplasm] | several | - | - | -
Nicotinic acid transport by proton symport reversible, periplasmatic | H+ [cytosol] + Nicotinate [cytosol] <-> H+ [periplasm] + Nicotinate [periplasm] | several | - | - | -
Nicotinate diffusion extracellular to periplasm | Nicotinate [extracellular space] <-> Nicotinate [periplasm] | several | - | - | -
Sodium Proton Antiporter (H:Na Is 1:1), periplasmatic | H+ [periplasm] + Sodium [cytosol] <-> H+ [cytosol] + Sodium [periplasm] | several | - | - | -
Nicotinamide transport by proton symport reversible, periplasmatic | H+ [cytosol] + Nicotinamide [cytosol] <-> H+ [periplasm] + Nicotinamide [periplasm] | several | - | - | -
Nicotinamide diffusion extracellular to periplasm | Nicotinamide [extracellular space] <-> Nicotinamide [periplasm] | several | - | - | -
Nitrosochloramphenicol diffusion extracellular to periplasm | Nitrosochloramphenicol [extracellular space] <-> Nitrosochloramphenicol [periplasm] | several | - | - | -
Transport of Ammonium ion, periplasmatic | Ammonium [periplasm] <-> Ammonium [cytosol] | several | - | - | -
Ammonium diffusion extracellular to periplasm | Ammonium [extracellular space] <-> Ammonium [periplasm] | several | - | - | -
NMN diffusion extracellular to periplasm | NMN [extracellular space] <-> NMN [periplasm] | several | - | - | -
NMN permease, periplasmatic | NMN [periplasm] -> NMN [cytosol] | several | - | - | -
Nitrite diffusion extracellular to periplasm | Nitrite [extracellular space] <-> Nitrite [periplasm] | several | - | - | -
nitrite transport in via proton symport, irreversible, periplasmatic | H+ [periplasm] + Nitrite [periplasm] -> H+ [cytosol] + Nitrite [cytosol] | several | - | - | -
nitrate transport in via nitrite antiport, periplasmatic | Nitrite [cytosol] + Nitrate [periplasm] -> Nitrite [periplasm] + Nitrate [cytosol] | several | - | - | -
Nitrate diffusion extracellular to periplasm | Nitrate [extracellular space] <-> Nitrate [periplasm] | several | - | - | -
nitrate transport via ABC system, periplasmatic | ATP [cytosol] + H2O [cytosol] + Nitrate [periplasm] -> ADP [cytosol] + H+ [cytosol] + Nitrate [cytosol] + phosphate [cytosol] | several | 3.6.3.26 | - | -
Nisoldipine (M5) Glucuronide diffusion extracellular to periplasm | Nisoldipine (M5) Glucuronide [extracellular space] <-> Nisoldipine (M5) Glucuronide [periplasm] | several | - | - | -
Glucuronate transport in via proton symport Nisoldipine (M5) Glucuronide, periplasmatic | H+ [periplasm] + Nisoldipine (M5) Glucuronide [periplasm] -> H+ [cytosol] + Nisoldipine (M5) Glucuronide [cytosol] | several | - | - | -
beta-glucuronidase reaction product export Nisoldipine (M5), periplasmatic | Nisoldipine (M5) [cytosol] -> Nisoldipine (M5) [periplasm] | several | - | - | -
Nisoldipine (M5) diffusion extracellular to periplasm | Nisoldipine (M5) [extracellular space] <-> Nisoldipine (M5) [periplasm] | several | - | - | -
Norverapamil Glucuronide diffusion extracellular to periplasm | Norverapamil Glucuronide [extracellular space] <-> Norverapamil Glucuronide [periplasm] | several | - | - | -
Glucuronate transport in via proton symport Norverapamil Glucuronide, periplasmatic | H+ [periplasm] + Norverapamil Glucuronide [periplasm] -> H+ [cytosol] + Norverapamil Glucuronide [cytosol] | several | - | - | -
Norverapamil diffusion extracellular to periplasm | Norverapamil [extracellular space] <-> Norverapamil [periplasm] | several | - | - | -
Nitrazepam, Benzalin, Neozepam diffusion extracellular to periplasm | Nitrazepam, Benzalin, Neozepam [extracellular space] <-> Nitrazepam, Benzalin, Neozepam [periplasm] | several | - | - | -
N-Hydroxylated Phenacetin Glucuronide diffusion extracellular to periplasm | N-Hydroxylated Phenacetin Glucuronide [extracellular space] <-> N-Hydroxylated Phenacetin Glucuronide [periplasm] | several | - | - | -
Glucuronate transport in via proton symport N-Hydroxylated Phenacetin Glucuronide, periplasmatic | N-Hydroxylated Phenacetin Glucuronide [periplasm] + H+ [periplasm] -> N-Hydroxylated Phenacetin Glucuronide [cytosol] + H+ [cytosol] | several | - | - | -
beta-glucuronidase reaction product export N-Hydroxylated Phenacetin, periplasmatic | N-Hydroxylated Phenacetin [cytosol] -> N-Hydroxylated Phenacetin [periplasm] | several | - | - | -
N-Hydroxylated Phenacetin diffusion extracellular to periplasm | N-Hydroxylated Phenacetin [extracellular space] <-> N-Hydroxylated Phenacetin [periplasm] | several | - | - | -
O2 transport in via diffusion, periplasmatic | O2 [periplasm] -> O2 [cytosol] | several | - | - | -
O2 diffusion extracellular to periplasm | O2 [extracellular space] <-> O2 [periplasm] | several | - | - | -
octadecanoate (n-C18:0) diffusion extracellular to periplasm | octadecanoate (n-C18:0) [extracellular space] <-> octadecanoate (n-C18:0) [periplasm] | several | - | - | -
Octadecanoate transport via proton symport, periplasmatic | H+ [periplasm] + octadecanoate (n-C18:0) [periplasm] -> H+ [cytosol] + octadecanoate (n-C18:0) [cytosol] | several | - | - | -
O-Desmethylepigalantamine Glucuronide diffusion extracellular to periplasm | O-Desmethylepigalantamine Glucuronide [extracellular space] <-> O-Desmethylepigalantamine Glucuronide [periplasm] | several | - | - | -
Glucuronate transport in via proton symport O-Desmethylepigalantamine Glucuronide, periplasmatic | H+ [periplasm] + O-Desmethylepigalantamine Glucuronide [periplasm] -> H+ [cytosol] + O-Desmethylepigalantamine Glucuronide [cytosol] | several | - | - | -
beta-glucuronidase reaction product export O-Desmethylepigalantamine, periplasmatic | O-Desmethylepigalantamine [cytosol] -> O-Desmethylepigalantamine [periplasm] | several | - | - | -
O-Desmethylepigalantamine diffusion extracellular to periplasm | O-Desmethylepigalantamine [extracellular space] <-> O-Desmethylepigalantamine [periplasm] | several | - | - | -
O-Desmethylgalantamine Glucuronide diffusion extracellular to periplasm | O-Desmethylgalantamine Glucuronide [extracellular space] <-> O-Desmethylgalantamine Glucuronide [periplasm] | several | - | - | -
Glucuronate transport in via proton symport O-Desmethylgalantamine Glucuronide, periplasmatic | H+ [periplasm] + O-Desmethylgalantamine Glucuronide [periplasm] -> H+ [cytosol] + O-Desmethylgalantamine Glucuronide [cytosol] | several | - | - | -
beta-glucuronidase reaction product export O-Desmethylgalantamine, periplasmatic | O-Desmethylgalantamine [cytosol] -> O-Desmethylgalantamine [periplasm] | several | - | - | -
O-Desmethylgalantamine diffusion extracellular to periplasm | O-Desmethylgalantamine [extracellular space] <-> O-Desmethylgalantamine [periplasm] | several | - | - | -
Etravarine Monohydroxylated Glucuronide (M7) diffusion extracellular to periplasm | Etravarine Monohydroxylated Glucuronide (M7) [extracellular space] <-> Etravarine Monohydroxylated Glucuronide (M7) [periplasm] | several | - | - | -
Glucuronate transport in via proton symport Etravarine Monohydroxylated Glucuronide (M7), periplasmatic | H+ [periplasm] + Etravarine Monohydroxylated Glucuronide (M7) [periplasm] -> H+ [cytosol] + Etravarine Monohydroxylated Glucuronide (M7) [cytosol] | several | - | - | -
beta-glucuronidase reaction product export Etravarine Monohydroxylated (M1  M2  M3), periplasmatic | Etravarine Monohydroxylated (M1, M2, M3) [cytosol] -> Etravarine Monohydroxylated (M1, M2, M3) [periplasm] | several | - | - | -
Etravarine Monohydroxylated (M1, M2, M3) diffusion extracellular to periplasm | Etravarine Monohydroxylated (M1, M2, M3) [extracellular space] <-> Etravarine Monohydroxylated (M1, M2, M3) [periplasm] | several | - | - | -
Phenobarbital O-Glucuronide diffusion extracellular to periplasm | Phenobarbital O-Glucuronide [extracellular space] <-> Phenobarbital O-Glucuronide [periplasm] | several | - | - | -
Glucuronate transport in via proton symport Phenobarbital O-Glucuronide, periplasmatic | H+ [periplasm] + Phenobarbital O-Glucuronide [periplasm] -> H+ [cytosol] + Phenobarbital O-Glucuronide [cytosol] | several | - | - | -
beta-glucuronidase reaction product export P-Hydroxyphenobarbital, periplasmatic | P-Hydroxyphenobarbital [cytosol] -> P-Hydroxyphenobarbital [periplasm] | several | - | - | -
P-Hydroxyphenobarbital diffusion extracellular to periplasm | P-Hydroxyphenobarbital [extracellular space] <-> P-Hydroxyphenobarbital [periplasm] | several | - | - | -
phenylacetate diffusion extracellular to periplasm | phenylacetate [extracellular space] <-> phenylacetate [periplasm] | several | - | - | -
phenylacetate transport in via proton symporter, periplasmatic | H+ [periplasm] + phenylacetate [periplasm] <-> H+ [cytosol] + phenylacetate [cytosol] | several | - | - | -
Lead diffusion extracellular to periplasm | Lead [extracellular space] <-> Lead [periplasm] | several | - | - | -
Lead (Pb+2) ABC transporter, periplasmatic | ATP [cytosol] + H2O [cytosol] + Lead [cytosol] -> ADP [cytosol] + H+ [cytosol] + Lead [periplasm] + phosphate [cytosol] | several | - | - | -
p-Cresol diffusion extracellular to periplasm | p-Cresol [extracellular space] <-> p-Cresol [periplasm] | several | - | - | -
p-cresol transport via proton symport, periplasmatic | H+ [periplasm] + p-Cresol [periplasm] <-> H+ [cytosol] + p-Cresol [cytosol] | several | - | - | -
Protoheme diffusion extracellular to periplasm | Protoheme [extracellular space] <-> Protoheme [periplasm] | several | - | - | -
Heme transport via ABC system, periplasmatic | ATP [cytosol] + H2O [cytosol] + Protoheme [periplasm] -> ADP [cytosol] + H+ [cytosol] + Protoheme [cytosol] + phosphate [cytosol] | several | - | - | -
L-phenylalanine diffusion extracellular to periplasm | L-phenylalanine [extracellular space] <-> L-phenylalanine [periplasm] | several | - | - | -
L-phenylalanine transport via proton symport, periplasmatic | H+ [periplasm] + L-phenylalanine [periplasm] -> H+ [cytosol] + L-phenylalanine [cytosol] | several | - | - | -
Transport of L-Phenylalanine  via Diffusion, periplasmatic | L-phenylalanine [periplasm] <-> L-phenylalanine [cytosol] | several | - | - | -
3-(3-Hydroxyphenyl)Propionate Glucuronide diffusion extracellular to periplasm | 3-(3-Hydroxyphenyl)Propionate Glucuronide [extracellular space] <-> 3-(3-Hydroxyphenyl)Propionate Glucuronide [periplasm] | several | - | - | -
Glucuronate transport in via proton symport 3-(3-Hydroxyphenyl)Propionate Glucuronide, periplasmatic | H+ [periplasm] + 3-(3-Hydroxyphenyl)Propionate Glucuronide [periplasm] -> H+ [cytosol] + 3-(3-Hydroxyphenyl)Propionate Glucuronide [cytosol] | several | - | - | -
beta-glucuronidase reaction product export 3-(3-hydroxyphenyl)propionate, periplasmatic | p-hydroxyphenylpropionic acid [cytosol] -> p-hydroxyphenylpropionic acid [periplasm] | several | - | - | -
p-hydroxyphenylpropionic acid diffusion extracellular to periplasm | p-hydroxyphenylpropionic acid [extracellular space] <-> p-hydroxyphenylpropionic acid [periplasm] | several | - | - | -
Phenacetin Glucuronide diffusion extracellular to periplasm | Phenacetin Glucuronide [extracellular space] <-> Phenacetin Glucuronide [periplasm] | several | - | - | -
Glucuronate transport in via proton symport Phenacetin Glucuronide, periplasmatic | H+ [periplasm] + Phenacetin Glucuronide [periplasm] -> H+ [cytosol] + Phenacetin Glucuronide [cytosol] | several | - | - | -
Pimelate diffusion extracellular to periplasm | Pimelate [extracellular space] <-> Pimelate [periplasm] | several | - | - | -
pimelate transport via diffusion, reversible, periplasmatic | Pimelate [periplasm] <-> Pimelate [cytosol] | several | - | - | -
phosphate transport via ABC system, periplasmatic | ATP [cytosol] + H2O [cytosol] + phosphate [periplasm] -> ADP [cytosol] + H+ [cytosol] + 2 phosphate [cytosol] | several | - | - | -
PIt6b irreversible, periplasmatic | H+ [periplasm] + phosphate [periplasm] -> H+ [cytosol] + phosphate [cytosol] | several | - | - | -
PIt7ir, periplasmatic | 3 Sodium [periplasm] + phosphate [periplasm] -> 3 Sodium [cytosol] + phosphate [cytosol] | several | - | - | -
hydrogenphosphate diffusion extracellular to periplasm | phosphate [extracellular space] <-> phosphate [periplasm] | several | - | - | -
(R)-Pantothenate diffusion extracellular to periplasm | (R)-Pantothenate [extracellular space] <-> (R)-Pantothenate [periplasm] | several | - | - | -
Pantothenate sodium symporter, periplasmatic | Sodium [periplasm] + (R)-Pantothenate [periplasm] -> Sodium [cytosol] + (R)-Pantothenate [cytosol] | several | - | - | -
Propionate transport via proton symport reversible, periplasmatic | H+ [cytosol] + Propionate [cytosol] <-> H+ [periplasm] + Propionate [periplasm] | several | - | - | -
propionate diffusion extracellular to periplasm | Propionate [extracellular space] <-> Propionate [periplasm] | several | - | - | -
Diphosphate export via proton symport, periplasmatic | H+ [cytosol] + Diphosphate [cytosol] -> H+ [periplasm] + Diphosphate [periplasm] | several | - | - | -
Diphosphate diffusion extracellular to periplasm | Diphosphate [extracellular space] <-> Diphosphate [periplasm] | several | - | - | -
Phenylpropanoate diffusion extracellular to periplasm | Phenylpropanoate [extracellular space] <-> Phenylpropanoate [periplasm] | several | - | - | -
3-phenylpropionate transport via proton symport, reversible, periplasmatic | H+ [periplasm] + Phenylpropanoate [periplasm] <-> H+ [cytosol] + Phenylpropanoate [cytosol] | several | - | - | -
Probenecid Acyl Beta-D-Glucuronide diffusion extracellular to periplasm | Probenecid Acyl Beta-D-Glucuronide [extracellular space] <-> Probenecid Acyl Beta-D-Glucuronide [periplasm] | several | - | - | -
Glucuronate transport in via proton symport Probenecid Acyl Beta-D-Glucuronide, periplasmatic | H+ [periplasm] + Probenecid Acyl Beta-D-Glucuronide [periplasm] -> H+ [cytosol] + Probenecid Acyl Beta-D-Glucuronide [cytosol] | several | - | - | -
beta-glucuronidase reaction product export Probenecid, periplasmatic | Probenecid [cytosol] -> Probenecid [periplasm] | several | - | - | -
Probenecid diffusion extracellular to periplasm | Probenecid [extracellular space] <-> Probenecid [periplasm] | several | - | - | -
Prontosil Glucuronide diffusion extracellular to periplasm | Prontosil Glucuronide [extracellular space] <-> Prontosil Glucuronide [periplasm] | several | - | - | -
Glucuronate transport in via proton symport Prontosil Glucuronide, periplasmatic | H+ [periplasm] + Prontosil Glucuronide [periplasm] -> H+ [cytosol] + Prontosil Glucuronide [cytosol] | several | - | - | -
beta-glucuronidase reaction product export Prontosil, periplasmatic | Prontosil [cytosol] -> Prontosil [periplasm] | several | - | - | -
Prontosil diffusion extracellular to periplasm | Prontosil [extracellular space] <-> Prontosil [periplasm] | several | - | - | -
Propranolol Glucuronide diffusion extracellular to periplasm | Propranolol Glucuronide [extracellular space] <-> Propranolol Glucuronide [periplasm] | several | - | - | -
Glucuronate transport in via proton symport Propranolol Glucuronide, periplasmatic | H+ [periplasm] + Propranolol Glucuronide [periplasm] -> H+ [cytosol] + Propranolol Glucuronide [cytosol] | several | - | - | -
beta-glucuronidase reaction product export Propranolol, periplasmatic | Propranolol [cytosol] -> Propranolol [periplasm] | several | - | - | -
Propranolol diffusion extracellular to periplasm | Propranolol [extracellular space] <-> Propranolol [periplasm] | several | - | - | -
L-proline diffusion extracellular to periplasm | L-proline [extracellular space] <-> L-proline [periplasm] | several | - | - | -
Transport of Proline via Pat4, periplasmatic | L-proline [periplasm] <-> L-proline [cytosol] | several | - | - | -
L-proline transport via ABC system, periplasmatic | ATP [cytosol] + H2O [cytosol] + L-proline [periplasm] -> ADP [cytosol] + H+ [cytosol] + phosphate [cytosol] + L-proline [cytosol] | several | - | - | -
L proline transport in via proton symport, periplasmatic | H+ [periplasm] + L-proline [periplasm] -> H+ [cytosol] + L-proline [cytosol] | several | - | - | -
Na+/Proline-L Symporter, periplasmatic | Sodium [periplasm] + L-proline [periplasm] -> Sodium [cytosol] + L-proline [cytosol] | several | - | - | -
Paroxetine Mii Glucuronide diffusion extracellular to periplasm | Paroxetine Mii Glucuronide [extracellular space] <-> Paroxetine Mii Glucuronide [periplasm] | several | - | - | -
Glucuronate transport in via proton symport Paroxetine Mii Glucuronide, periplasmatic | H+ [periplasm] + Paroxetine Mii Glucuronide [periplasm] -> H+ [cytosol] + Paroxetine Mii Glucuronide [cytosol] | several | - | - | -
beta-glucuronidase reaction product export Paroxetine Mii, periplasmatic | Paroxetine Mii [cytosol] -> Paroxetine Mii [periplasm] | several | - | - | -
Paroxetine Mii diffusion extracellular to periplasm | Paroxetine Mii [extracellular space] <-> Paroxetine Mii [periplasm] | several | - | - | -
Paroxetine Mi Glucuronide diffusion extracellular to periplasm | Paroxetine Mi Glucuronide [extracellular space] <-> Paroxetine Mi Glucuronide [periplasm] | several | - | - | -
Glucuronate transport in via proton symport Paroxetine Mi Glucuronide, periplasmatic | H+ [periplasm] + Paroxetine Mi Glucuronide [periplasm] -> H+ [cytosol] + Paroxetine Mi Glucuronide [cytosol] | several | - | - | -
beta-glucuronidase reaction product export Paroxetine Mi, periplasmatic | Paroxetine Mi [cytosol] -> Paroxetine Mi [periplasm] | several | - | - | -
Paroxetine Mi diffusion extracellular to periplasm | Paroxetine Mi [extracellular space] <-> Paroxetine Mi [periplasm] | several | - | - | -
pitavastatin-glucuronide diffusion extracellular to periplasm | pitavastatin-glucuronide [extracellular space] <-> pitavastatin-glucuronide [periplasm] | several | - | - | -
Glucuronate transport in via proton symport pitavastatin-glucuronide, periplasmatic | H+ [periplasm] + pitavastatin-glucuronide [periplasm] -> H+ [cytosol] + pitavastatin-glucuronide [cytosol] | several | - | - | -
beta-glucuronidase reaction product export pitavastatin, periplasmatic | pitavastatin [cytosol] -> pitavastatin [periplasm] | several | - | - | -
pitavastatin diffusion extracellular to periplasm | pitavastatin [extracellular space] <-> pitavastatin [periplasm] | several | - | - | -
pravastatin glucuronide diffusion extracellular to periplasm | pravastatin glucuronide [extracellular space] <-> pravastatin glucuronide [periplasm] | several | - | - | -
Glucuronate transport in via proton symport pravastatin glucuronide, periplasmatic | H+ [periplasm] + pravastatin glucuronide [periplasm] -> H+ [cytosol] + pravastatin glucuronide [cytosol] | several | - | - | -
beta-glucuronidase reaction product export pravastatin, periplasmatic | pravastatin [cytosol] -> pravastatin [periplasm] | several | - | - | -
pravastatin diffusion extracellular to periplasm | pravastatin [extracellular space] <-> pravastatin [periplasm] | several | - | - | -
Pyridoxamine diffusion extracellular to periplasm | Pyridoxamine [extracellular space] <-> Pyridoxamine [periplasm] | several | - | - | -
Pyridoxamine transport via ECF transporter, periplasmatic | ATP [cytosol] + H2O [cytosol] + Pyridoxamine [periplasm] -> ADP [cytosol] + H+ [cytosol] + phosphate [cytosol] + Pyridoxamine [cytosol] | several | - | - | -
Pyridoxine diffusion extracellular to periplasm | Pyridoxine [extracellular space] <-> Pyridoxine [periplasm] | several | - | - | -
Pyridoxine transport via ECF transporter, periplasmatic | ATP [cytosol] + H2O [cytosol] + Pyridoxine [periplasm] -> ADP [cytosol] + H+ [cytosol] + phosphate [cytosol] + Pyridoxine [cytosol] | several | - | - | -
Pyridoxal diffusion extracellular to periplasm | Pyridoxal [extracellular space] <-> Pyridoxal [periplasm] | several | - | - | -
Pyridoxal transport via ECF transporter, periplasmatic | ATP [cytosol] + H2O [cytosol] + Pyridoxal [periplasm] -> ADP [cytosol] + H+ [cytosol] + phosphate [cytosol] + Pyridoxal [cytosol] | several | - | - | -
Ubiquinone-8 diffusion extracellular to periplasm | Ubiquinone-8 [extracellular space] <-> Ubiquinone-8 [periplasm] | several | - | - | -
Lactam N-Glucuronide Of R406 diffusion extracellular to periplasm | Lactam N-Glucuronide Of R406 [extracellular space] <-> Lactam N-Glucuronide Of R406 [periplasm] | several | - | - | -
Glucuronate transport in via proton symport Lactam N-Glucuronide Of R406, periplasmatic | H+ [periplasm] + Lactam N-Glucuronide Of R406 [periplasm] -> H+ [cytosol] + Lactam N-Glucuronide Of R406 [cytosol] | several | - | - | -
beta-glucuronidase reaction product export R406, periplasmatic | R406 [cytosol] -> R406 [periplasm] | several | - | - | -
R406 diffusion extracellular to periplasm | R406 [extracellular space] <-> R406 [periplasm] | several | - | - | -
Glucuronide R529 diffusion extracellular to periplasm | Glucuronide R529 [extracellular space] <-> Glucuronide R529 [periplasm] | several | - | - | -
Glucuronate transport in via proton symport Glucuronide R529, periplasmatic | H+ [periplasm] + Glucuronide R529 [periplasm] -> H+ [cytosol] + Glucuronide R529 [cytosol] | several | - | - | -
beta-glucuronidase reaction product export R529, periplasmatic | R529 [cytosol] -> R529 [periplasm] | several | - | - | -
R529 diffusion extracellular to periplasm | R529 [extracellular space] <-> R529 [periplasm] | several | - | - | -
R788 (Fostamatinib) diffusion extracellular to periplasm | R788 (Fostamatinib) [extracellular space] <-> R788 (Fostamatinib) [periplasm] | several | - | - | -
regorafenib-N-?î?Ö-glucuronide diffusion extracellular to periplasm | regorafenib-N-ß-glucuronide [extracellular space] <-> regorafenib-N-ß-glucuronide [periplasm] | several | - | - | -
Glucuronate transport in via proton symport regorafenib-glucuronide, periplasmatic | H+ [periplasm] + regorafenib-N-ß-glucuronide [periplasm] -> H+ [cytosol] + regorafenib-N-ß-glucuronide [cytosol] | several | - | - | -
beta-glucuronidase reaction product export regorafenib, periplasmatic | Regorafenib [cytosol] -> Regorafenib [periplasm] | several | - | - | -
Regorafenib diffusion extracellular to periplasm | Regorafenib [extracellular space] <-> Regorafenib [periplasm] | several | - | - | -
Repaglinide Acyl-Beta-D-Glucuronide diffusion extracellular to periplasm | Repaglinide Acyl-Beta-D-Glucuronide [extracellular space] <-> Repaglinide Acyl-Beta-D-Glucuronide [periplasm] | several | - | - | -
Glucuronate transport in via proton symport Repaglinide Acyl-Beta-D-Glucuronide, periplasmatic | H+ [periplasm] + Repaglinide Acyl-Beta-D-Glucuronide [periplasm] -> H+ [cytosol] + Repaglinide Acyl-Beta-D-Glucuronide [cytosol] | several | - | - | -
beta-glucuronidase reaction product export Repaglinide, periplasmatic | Repaglinide [cytosol] -> Repaglinide [periplasm] | several | - | - | -
Repaglinide diffusion extracellular to periplasm | Repaglinide [extracellular space] <-> Repaglinide [periplasm] | several | - | - | -
Riboflavin diffusion extracellular to periplasm | Riboflavin [extracellular space] <-> Riboflavin [periplasm] | several | - | - | -
riboflavin transport in via proton symport reversible, periplasmatic | H+ [periplasm] + Riboflavin [periplasm] <-> H+ [cytosol] + Riboflavin [cytosol] | several | - | - | -
D-ribose diffusion extracellular to periplasm | D-ribose [extracellular space] <-> D-ribose [periplasm] | several | - | - | -
D-ribose transport via ABC system, periplasmatic | ATP [cytosol] + H2O [cytosol] + D-ribose [periplasm] -> ADP [cytosol] + H+ [cytosol] + phosphate [cytosol] + D-ribose [cytosol] | several | 3.6.3.17 | - | -
D-ribose transport out via ABC system, periplasmatic | ATP [cytosol] + H2O [cytosol] + D-ribose [cytosol] -> ADP [cytosol] + H+ [cytosol] + phosphate [cytosol] + D-ribose [periplasm] | several | - | - | -
L-Rhamnose diffusion extracellular to periplasm | L-Rhamnose [extracellular space] <-> L-Rhamnose [periplasm] | several | - | - | -
L-rhamnose transport via proton symport, periplasmatic | H+ [periplasm] + L-Rhamnose [periplasm] <-> H+ [cytosol] + L-Rhamnose [cytosol] | several | - | - | -
SKF 104557 Carbamyl Glucuronide diffusion extracellular to periplasm | SKF 104557 Carbamyl Glucuronide [extracellular space] <-> SKF 104557 Carbamyl Glucuronide [periplasm] | several | - | - | -
Glucuronate transport in via proton symport SKF 104557 Carbamyl Glucuronide, periplasmatic | H+ [periplasm] + SKF 104557 Carbamyl Glucuronide [periplasm] -> H+ [cytosol] + SKF 104557 Carbamyl Glucuronide [cytosol] | several | - | - | -
beta-glucuronidase reaction product export SKF 104557  (N-Despropyl Ropinirole), periplasmatic | SKF 104557 (N-Despropyl Ropinirole) [cytosol] -> SKF 104557 (N-Despropyl Ropinirole) [periplasm] | several | - | - | -
SKF 104557  (N-Despropyl Ropinirole) diffusion extracellular to periplasm | SKF 104557 (N-Despropyl Ropinirole) [extracellular space] <-> SKF 104557 (N-Despropyl Ropinirole) [periplasm] | several | - | - | -
SKF 96990 Glucuronide diffusion extracellular to periplasm | SKF 96990 Glucuronide [extracellular space] <-> SKF 96990 Glucuronide [periplasm] | several | - | - | -
Glucuronate transport in via proton symport SKF 96990 Glucuronide, periplasmatic | H+ [periplasm] + SKF 96990 Glucuronide [periplasm] -> H+ [cytosol] + SKF 96990 Glucuronide [cytosol] | several | - | - | -
beta-glucuronidase reaction product export SKF 96990, periplasmatic | SKF 96990 [cytosol] -> SKF 96990 [periplasm] | several | - | - | -
SKF 96990 diffusion extracellular to periplasm | SKF 96990 [extracellular space] <-> SKF 96990 [periplasm] | several | - | - | -
SKF 89124 Glucuronide diffusion extracellular to periplasm | SKF 89124 Glucuronide [extracellular space] <-> SKF 89124 Glucuronide [periplasm] | several | - | - | -
Glucuronate transport in via proton symport SKF 89124 Glucuronide, periplasmatic | H+ [periplasm] + SKF 89124 Glucuronide [periplasm] -> H+ [cytosol] + SKF 89124 Glucuronide [cytosol] | several | - | - | -
beta-glucuronidase reaction product export Hydroxy Ropinirole, periplasmatic | Hydroxy Ropinirole [cytosol] -> Hydroxy Ropinirole [periplasm] | several | - | - | -
Hydroxy Ropinirole diffusion extracellular to periplasm | Hydroxy Ropinirole [extracellular space] <-> Hydroxy Ropinirole [periplasm] | several | - | - | -
rosuvastatin-glucuronide diffusion extracellular to periplasm | rosuvastatin-glucuronide [extracellular space] <-> rosuvastatin-glucuronide [periplasm] | several | - | - | -
Glucuronate transport in via proton symport rosuvastatin-glucuronide, periplasmatic | H+ [periplasm] + rosuvastatin-glucuronide [periplasm] -> H+ [cytosol] + rosuvastatin-glucuronide [cytosol] | several | - | - | -
beta-glucuronidase reaction product export rosuvastatin, periplasmatic | rosuvastatin [cytosol] -> rosuvastatin [periplasm] | several | - | - | -
rosuvastatin diffusion extracellular to periplasm | rosuvastatin [extracellular space] <-> rosuvastatin [periplasm] | several | - | - | -
R-6-Hydroxywarfarin Glucuronate diffusion extracellular to periplasm | R-6-Hydroxywarfarin Glucuronate [extracellular space] <-> R-6-Hydroxywarfarin Glucuronate [periplasm] | several | - | - | -
Glucuronate transport in via proton symport R-6-Hydroxywarfarin Glucuronate, periplasmatic | R-6-Hydroxywarfarin Glucuronate [periplasm] + H+ [periplasm] -> R-6-Hydroxywarfarin Glucuronate [cytosol] + H+ [cytosol] | several | - | - | -
beta-glucuronidase reaction product export R-6-Hydroxywarfarin, periplasmatic | R-6-Hydroxywarfarin [cytosol] -> R-6-Hydroxywarfarin [periplasm] | several | - | - | -
R-6-Hydroxywarfarin diffusion extracellular to periplasm | R-6-Hydroxywarfarin [extracellular space] <-> R-6-Hydroxywarfarin [periplasm] | several | - | - | -
R-7-Hydroxy Warfarin Glucuronate diffusion extracellular to periplasm | R-7-Hydroxy Warfarin Glucuronate [extracellular space] <-> R-7-Hydroxy Warfarin Glucuronate [periplasm] | several | - | - | -
Glucuronate transport in via proton symport R-7-Hydroxy Warfarin Glucuronate, periplasmatic | R-7-Hydroxy Warfarin Glucuronate [periplasm] + H+ [periplasm] -> R-7-Hydroxy Warfarin Glucuronate [cytosol] + H+ [cytosol] | several | - | - | -
beta-glucuronidase reaction product export R-7-Hydroxywarfarin, periplasmatic | R-7-Hydroxywarfarin [cytosol] -> R-7-Hydroxywarfarin [periplasm] | several | - | - | -
R-7-Hydroxywarfarin diffusion extracellular to periplasm | R-7-Hydroxywarfarin [extracellular space] <-> R-7-Hydroxywarfarin [periplasm] | several | - | - | -
R-8-Hydroxywarfarin Glucuronate diffusion extracellular to periplasm | R-8-Hydroxywarfarin Glucuronate [extracellular space] <-> R-8-Hydroxywarfarin Glucuronate [periplasm] | several | - | - | -
Glucuronate transport in via proton symport R-8-Hydroxywarfarin Glucuronate, periplasmatic | R-8-Hydroxywarfarin Glucuronate [periplasm] + H+ [periplasm] -> R-8-Hydroxywarfarin Glucuronate [cytosol] + H+ [cytosol] | several | - | - | -
beta-glucuronidase reaction product export R-8-Hydroxywarfarin, periplasmatic | R-8-Hydroxywarfarin [cytosol] -> R-8-Hydroxywarfarin [periplasm] | several | - | - | -
R-8-Hydroxywarfarin diffusion extracellular to periplasm | R-8-Hydroxywarfarin [extracellular space] <-> R-8-Hydroxywarfarin [periplasm] | several | - | - | -
Salicin diffusion extracellular to periplasm | Salicin [extracellular space] <-> Salicin [periplasm] | several | - | - | -
salicin transport via PEP:Pyr PTS, periplasmatic | Phosphoenolpyruvate [cytosol] + Salicin [periplasm] -> Pyruvate [cytosol] + Salicin 6-phosphate [cytosol] | several | - | - | -
D-glucitol diffusion extracellular to periplasm | D-glucitol [extracellular space] <-> D-glucitol [periplasm] | several | - | - | -
D sorbitol transport via PEPPyr PTS, periplasmatic | Phosphoenolpyruvate [cytosol] + D-glucitol [periplasm] -> Pyruvate [cytosol] + D-Sorbitol 6-phosphate [cytosol] | several | - | - | -
beta-glucuronidase reaction product export Sb-611855 (Intermediate Of M3), periplasmatic | Sb-611855 (Intermediate Of M3) [cytosol] -> Sb-611855 (Intermediate Of M3) [periplasm] | several | - | - | -
Sb-611855 (Intermediate Of M3) diffusion extracellular to periplasm | Sb-611855 (Intermediate Of M3) [extracellular space] <-> Sb-611855 (Intermediate Of M3) [periplasm] | several | - | - | -
beta-glucuronidase reaction product export Sb_Y (Intermediate Of M4), periplasmatic | Sb_Y (Intermediate Of M4) [cytosol] -> Sb_Y (Intermediate Of M4) [periplasm] | several | - | - | -
Sb_Y (Intermediate Of M4) diffusion extracellular to periplasm | Sb_Y (Intermediate Of M4) [extracellular space] <-> Sb_Y (Intermediate Of M4) [periplasm] | several | - | - | -
SCH 488128 diffusion extracellular to periplasm | SCH 488128 [extracellular space] <-> SCH 488128 [periplasm] | several | - | - | -

Subsystem: Transport, periplasmatic